1262826.0 (lanl/friendlyNets): Exchange and demand reactions
Organism: Clostridium sp. CAG:594
58 reactions.

Boundary reactions, extracellular space, both ways: Pb; Cd2+; Cu2+; Phosphate; Co2+; Hg2+; Mg; H2O; fe3; CO2.
Boundary reactions, cytosol, leaves the system: Biomass; glycogen(n-1); S-Adenosyl-4-methylthio-2-oxobutanoate.
Boundary reactions, extracellular space, enters the system: L-Lysine; Gly-Gln; Thiamin; Mn2+; Ciliatine; Deoxyadenosine; gly-pro-L; H+; Spermidine; Folate; L-Histidine; Adenine; Riboflavin; L-Tryptophan; K+; Gly-Met; Xylitol; GSH; meso-2,6-Diaminopimelate; Zn2+; Ca2+; Putrescine; Ala-Leu; L-Threonine; BET; XAN; 8-Amino-7-oxononanoate; Heme; L-Tyrosine; Dephospho-CoA; Glycogen; Cl-; ala-L-Thr-L; Cytosine; L-Isoleucine; L-Valine; Fe2+; L-Arginine; gly-asn-L; S-Adenosyl-L-methionine; L-Phenylalanine; Uracil; 1,2-Diacyl-sn-glycerol dioctadecanoyl; Ala-Ala.
Boundary reactions, extracellular space, leaves the system: 7-8-Diaminononanoate.